Porphyrin and chlorophyll metabolism in Blochmannia pennsylvanicus (strain BPEN)
Subsystem of Path2Models BMID000000140698, a genome-scale metabolic model of Blochmannia pennsylvanicus (strain BPEN). It holds 7 reactions and 5 genes.
The model assigns no subsystems; reactions are grouped by the KEGG pathway of their KEGG reaction, so a group may be only a fragment of its pathway. Arrows are two-way because the pipeline did not curate directions.

1. protoheme IX farnesyltransferase (MNXR55622_i), EC 2.5.1.-
   H2O + heme b + Farnesyl diphosphate <=> diphosphate(3-) + ferroheme o  (intracellular)
   Genes: BPEN_248

2. L-glutamate:tRNA(Glu) ligase (AMP-forming) (MNXR48752_i), EC 6.1.1.17, 6.1.1.24
   ATP + L-glutamate + tRNA(Glu) <=> diphosphate(3-) + AMP + L-glutamyl-tRNA(Glu)  (intracellular)
   Genes: BPEN_521

3. porphobilinogen:(4-[2-carboxyethyl]-3-[carboxymethyl]pyrrol-2-yl)methyltransferase (hydrolysing) (MNXR2980_i), EC 2.5.1.61, 4.2.1.24, 4.3.1.8
   H2O + 4 porphobilinogen(1-) <=> 4 NH4(+) + preuroporphyrinogen(8-)  (intracellular)
   Genes: BPEN_601

4. Hydroxymethylbilane hydro-lyase(cyclizing) (MNXR5287_i), EC 4.2.1.75
   H2O + uroporphyrinogen III(8-) <=> preuroporphyrinogen(8-)  (intracellular)
   Genes: BPEN_602

5. S-Adenosyl-L-methionine:uroporphyrin-III C-methyltransferase (MNXR55914_i), EC 4.99.1.4
   H(+) + 2 H(+) + siroheme <=> Fe(2+) + sirohydrochlorin  (intracellular)
   Genes: BPEN_166

6. S-Adenosyl-L-methionine:uroporphyrin-III C-methyltransferase (MNXR32398_i), EC 1.3.1.76, 2.1.1.107
   H(+) + NADH(2-) + sirohydrochlorin <=> NAD(+) + dihydrosirohydrochlorin  (intracellular)
   Genes: BPEN_166

7. S-adenosyl-L-methionine:uroporphyrin-III C-methyltransferase (MNXR32574_i), EC 2.1.1.107
   H(+) + 2 S-adenosyl-L-homocysteine + dihydrosirohydrochlorin <=> 2 S-adenosyl-L-methionine + uroporphyrinogen III(8-)  (intracellular)
   Genes: BPEN_166

Genes: BPEN_248, BPEN_602, BPEN_166, BPEN_601, BPEN_521